One subsystem of AGORA2 Enterococcus faecalis B2488, a genome-scale metabolic model of Enterococcus faecalis B2488, version 2.01: 155 reactions and 21 genes.

reaction | equation | compartment | EC | gene rule | PMID
14-methyl-hexa-decanoyl-ACP[acyl-carrier-protein] transferase | 14-methyl-hexa-decanoyl-ACP + CoA <=> acyl carrier protein + fa12coa,Anteiso-C17:0 CoA Anteisoheptadecanoyl-CoA | cytosol | 2.3.1.180 | S9W_RS17660 | -
2-methylbutanoyl-CoA[acyl-carrier-protein] transferase | 2-methylbutanoyl-CoA(4-) + acyl carrier protein <=> 2-methylbutanoyl-ACP,2-methylbutyryl-ACP + CoA | cytosol | 2.3.1.180 | S9W_RS17660 | -
12-methyl-tetra-decanoyl-ACP[acyl-carrier-protein] transferase | 12-methyl-tetra-decanoyl-ACP + CoA <=> acyl carrier protein + fa4coa,Anteiso-C15:0 CoA Anteisopentadecanoyl-CoA | cytosol | 2.3.1.180 | S9W_RS17660 | -
2-methylpropionyl-CoA[acyl-carrier-protein] transferase | acyl carrier protein + isobutyryl-CoA(4-) <=> 2-methylpropionyl-ACP,isobutyryl-ACP + CoA | cytosol | 2.3.1.180 | S9W_RS17660 | -
14-methyl-pentadecanoyl-ACP[acyl-carrier-protein] transferase | 14-methyl-pentadecanoyl-ACP + CoA <=> acyl carrier protein + fa6coa,Iso-C16:0 CoA Isohexadecanoyl-CoA | cytosol | 2.3.1.180 | S9W_RS17660 | -
15-methyl-hexa-decanoyl-ACP[acyl-carrier-protein] transferase | 15-methyl-hexa-decanoyl-ACP + CoA <=> acyl carrier protein + fa11coa, Iso-C17:0 CoA Isoheptadecanoyl-CoA | cytosol | 2.3.1.180 | S9W_RS17660 | -
13-methyl-tetra-decanoyl-ACP[acyl-carrier-protein] transferase | 13-methyl-tetra-decanoyl-ACP + CoA <=> acyl carrier protein + fa3coa,Iso-C15:0 CoA Isopentadecanoyl-CoA | cytosol | 2.3.1.180 | S9W_RS17660 | -
12-methyl-tridecanoyl-ACP[acyl-carrier-protein] transferase | 12-methyl-tridecanoyl-ACP + CoA <=> acyl carrier protein + fa1coa,Iso-C14:0 CoA Isotetradecanoyl-CoA | cytosol | 2.3.1.180 | S9W_RS17660 | -
3-methylbutanoyl-CoA[acyl-carrier-protein] transferase | acyl carrier protein + Isovaleryl-CoA <=> 3-methylbutanoyl-ACP,isovaleryl-ACP + CoA | cytosol | 2.3.1.180 | S9W_RS17660 | -
hexadecanoyl-ACP[acyl-carrier-protein] transferase | CoA + Palmitoyl-ACP (n-C16:0ACP) <=> acyl carrier protein + Palmitoyl-CoA (n-C16:0CoA) | cytosol | 2.3.1.180 | S9W_RS17660 | -
stearyl-ACP[acyl-carrier-protein] transferase | CoA + Octadecanoyl-ACP (n-C18:0ACP) <=> acyl carrier protein + Stearoyl-CoA (n-C18:0CoA) | cytosol | 2.3.1.180 | S9W_RS17660 | -
tetradecanoyl-ACP[acyl-carrier-protein] transferase | CoA + Myristoyl-ACP (n-C14:0ACP) <=> acyl carrier protein + Tetradecanoyl-CoA (n-C14:0CoA) | cytosol | 2.3.1.180 | S9W_RS17660 | -
myristoyl-1-acylglycerol-3-phosphate O-acyltransferase | 1-tetradecanoyl-sn-glycerol 3-phosphate + Tetradecanoyl-CoA (n-C14:0CoA) => CoA + 1,2-ditetradecanoyl-sn-glycerol 3-phosphate | cytosol | 2.3.1.51 | S9W_RS16765 | -
CDP-diacylglycerol synthetase (n-C14:0) | CTP + H+ + 1,2-ditetradecanoyl-sn-glycerol 3-phosphate => CDP-1,2-ditetradecanoylglycerol + Diphosphate | cytosol | 2.7.7.41 | S9W_RS16015 | -
Phosphatidylglycerol synthase (n-C14:0) | CDP-1,2-ditetradecanoylglycerol + Glycerol 3-phosphate => CMP + H+ + Phosphatidylglycerophosphate (ditetradecanoyl, n-C14:0) | cytosol | 2.7.8.5 | S9W_RS18740 | -
stearoyl-1-acylglycerol-3-phosphate O-acyltransferase | 1-octadecanoyl-sn-glycerol 3-phosphate + Stearoyl-CoA (n-C18:0CoA) => CoA + 1,2-dioctadecanoyl-sn-glycerol 3-phosphate | cytosol | 2.3.1.51 | S9W_RS16765 | -
CDP-diacylglycerol synthetase (n-C18:0) | CTP + H+ + 1,2-dioctadecanoyl-sn-glycerol 3-phosphate => CDP-1,2-dioctadecanoylglycerol + Diphosphate | cytosol | 2.7.7.41 | S9W_RS16015 | -
Phosphatidylglycerol synthase (n-C18:0) | CDP-1,2-dioctadecanoylglycerol + Glycerol 3-phosphate => CMP + H+ + Phosphatidylglycerophosphate (dioctadecanoyl, n-C18:0) | cytosol | 2.7.8.5 | S9W_RS18740 | -
phosphatidylglycerol phosphate phosphatase (n-C18:0) | H2O + Phosphatidylglycerophosphate (dioctadecanoyl, n-C18:0) => Phosphatidylglycerol (dioctadecanoyl, n-C18:0) + phosphate | cytosol | 3.1.3.27 | - | -
stearoyl-cardiolipin synthase | 2 Phosphatidylglycerol (dioctadecanoyl, n-C18:0) <=> cardiolipin (tetraoctadecanoyl, n-C18:0) + Glycerol | cytosol | 2.7.8.- | S9W_RS12040 or S9W_RS07255 | -
myristoyl-cardiolipin synthase | 2 Phosphatidylglycerol (ditetradecanoyl, n-C14:0) <=> cardiolipin (tetratetradecanoyl, n-C14:0) + Glycerol | cytosol | 2.7.8.- | S9W_RS07255 or S9W_RS12040 | -
palmitoyl-cardiolipin synthase | 2 Phosphatidylglycerol (dihexadecanoyl, n-C16:0) <=> cardiolipin (tetrahexadecanoyl, n-C16:0) + Glycerol | cytosol | 2.7.8.- | S9W_RS07255 or S9W_RS12040 | -
anteisopentadecanoyl-cardiolipin synthase | 2 Phosphatidylglycerol (12-methyl-tetradecanoyl, anteiso-C15) <=> cardiolipin (12-methyl-tetradecanoyl, anteiso-C15) + Glycerol | cytosol | 2.7.8.- | S9W_RS12040 or S9W_RS07255 | -
anteisoheptadecanoyl-cardiolipin synthase | 2 Phosphatidylglycerol (14-methyl-hexadecanoyl, anteiso-C17) <=> cardiolipin (14-methyl-hexadecanoyl, anteiso-C17) + Glycerol | cytosol | 2.7.8.- | S9W_RS07255 or S9W_RS12040 | -
isotetradecanoyl-cardiolipin synthase | 2 Phosphatidylglycerol (12-methyltridecanoyl, iso-C14) <=> cardiolipin (12-methyl-tridecanoyl, iso-C14) + Glycerol | cytosol | 2.7.8.- | S9W_RS07255 or S9W_RS12040 | -
isopentadecanoyl-cardiolipin synthase | 2 Phosphatidylglycerol (13-methyltetradecanoyl, iso-C15) <=> cardiolipin (13-methyl-tetradecanoyl, iso-C15) + Glycerol | cytosol | 2.7.8.- | S9W_RS12040 or S9W_RS07255 | -
isohexadecanoyl-cardiolipin synthase | 2 Phosphatidylglycerol (14-methylpentadecanoyl, iso-C16) <=> cardiolipin (14-methyl-pentadecanoyl, iso-C16) + Glycerol | cytosol | 2.7.8.- | S9W_RS12040 or S9W_RS07255 | -
isoheptadecanoyl-cardiolipin synthase | 2 Phosphatidylglycerol (15-methyl-hexadecanoyl, iso-C17) <=> cardiolipin (15-methyl-hexadecanoyl, iso-C17) + Glycerol | cytosol | 2.7.8.- | S9W_RS07255 or S9W_RS12040 | -
Glycerol dehydrogenase | Glycerol + NAD+ => glycerone + H+ + NADH | cytosol | 1.1.1.6 | S9W_RS10845 or S9W_RS18715 or S9W_RS08490 | -
Glycerol Kinase | ATP + Glycerol => ADP + Glycerol 3-phosphate + H+ | cytosol | 2.7.1.30 | S9W_RS13545 | -
glycerol-3-phosphate acyltransferase (C12:0) | Dodecanoyl-ACP (n-C12:0ACP) + Glycerol 3-phosphate => 1-acyl-sn-glycerol 3-phosphate(2-) + acyl carrier protein | cytosol | 2.3.1.15 | S9W_RS12195 and S9W_RS18580 | -
1-tetradecanoyl-sn-glycerol 3-phosphate O-acyltransferase (n-C12:0) | 1-acyl-sn-glycerol 3-phosphate(2-) + Dodecanoyl-ACP (n-C12:0ACP) => acyl carrier protein + 1,2-didodecanoyl-sn-glycerol 3-phosphate | cytosol | 2.3.1.51 | S9W_RS16765 | -
CDP-diacylglycerol synthetase (n-C12:0) | CTP + H+ + 1,2-didodecanoyl-sn-glycerol 3-phosphate => CDP-1,2-didodecanoylglycerol + Diphosphate | cytosol | 2.7.7.41 | S9W_RS16015 | -
Phosphatidylglycerol synthase (n-C12:0) | CDP-1,2-didodecanoylglycerol + Glycerol 3-phosphate => CMP + H+ + Phosphatidylglycerophosphate (didodecanoyl, n-C12:0) | cytosol | 2.7.8.5 | S9W_RS18740 | -
Lysophospholipase L1 (2-acylglycerophosphotidate, n-C12:0) | 1-acyl-sn-glycerol 3-phosphate(2-) + H2O => laurate + Glycerol 3-phosphate + H+ | cytosol | 3.1.1.5 | S9W_RS04760 | -
glycerol-3-phosphate acyltransferase (C14:0) | Glycerol 3-phosphate + Myristoyl-ACP (n-C14:0ACP) => 1-tetradecanoyl-sn-glycerol 3-phosphate + acyl carrier protein | cytosol | 2.3.1.15 | S9W_RS18580 and S9W_RS12195 | -
1-tetradecanoyl-sn-glycerol 3-phosphate O-acyltransferase (n-C14:0) | 1-tetradecanoyl-sn-glycerol 3-phosphate + Myristoyl-ACP (n-C14:0ACP) => acyl carrier protein + 1,2-ditetradecanoyl-sn-glycerol 3-phosphate | cytosol | 2.3.1.51 | S9W_RS16765 | -
Lysophospholipase L1 (2-acylglycerophosphotidate, n-C14:0) | 1-tetradecanoyl-sn-glycerol 3-phosphate + H2O => Glycerol 3-phosphate + H+ + tetradecanoate (n-C14:0) | cytosol | 3.1.1.5 | S9W_RS04760 | -
glycerol-3-phosphate acyltransferase (C14:1) | Glycerol 3-phosphate + cis-tetradec-7-enoyl-[acyl-carrier protein] (n-C14:1) => 1-tetradec-7-enoyl-sn-glycerol 3-phosphate + acyl carrier protein | cytosol | 2.3.1.15 | S9W_RS12195 and S9W_RS18580 | -
1-tetradec-7-enoyl-sn-glycerol 3-phosphate O-acyltransferase (n-C14:1) | 1-tetradec-7-enoyl-sn-glycerol 3-phosphate + cis-tetradec-7-enoyl-[acyl-carrier protein] (n-C14:1) => acyl carrier protein + 1,2-ditetradec-7-enoyl-sn-glycerol 3-phosphate | cytosol | 2.3.1.51 | S9W_RS16765 | -
CDP-diacylglycerol synthetase (n-C14:1) | CTP + H+ + 1,2-ditetradec-7-enoyl-sn-glycerol 3-phosphate => CDP-1,2-ditetradec-7-enoylglycerol + Diphosphate | cytosol | 2.7.7.41 | S9W_RS16015 | -
Phosphatidylglycerol synthase (n-C14:1) | CDP-1,2-ditetradec-7-enoylglycerol + Glycerol 3-phosphate => CMP + H+ + Phosphatidylglycerophosphate (ditetradec-7-enoyl, n-C14:1) | cytosol | 2.7.8.5 | S9W_RS18740 | -
Lysophospholipase L1 (2-acylglycerophosphotidate, n-C14:1) | 1-tetradec-7-enoyl-sn-glycerol 3-phosphate + H2O => Glycerol 3-phosphate + H+ + tetradecenoate (n-C14:1) | cytosol | 3.1.1.5 | S9W_RS04760 | -
glycerol-3-phosphate acyltransferase (C16:0) | Glycerol 3-phosphate + Palmitoyl-ACP (n-C16:0ACP) => 1-hexadecanoyl-sn-glycerol 3-phosphate + acyl carrier protein | cytosol | 2.3.1.15 | S9W_RS12195 and S9W_RS18580 | -
palmitoyl-1-acylglycerol-3-phosphate O-acyltransferase | 1-hexadecanoyl-sn-glycerol 3-phosphate + Palmitoyl-CoA (n-C16:0CoA) => CoA + 1,2-dihexadecanoyl-sn-glycerol 3-phosphate | cytosol | 2.3.1.51 | S9W_RS16765 | -
CDP-diacylglycerol synthetase (n-C16:0) | CTP + H+ + 1,2-dihexadecanoyl-sn-glycerol 3-phosphate => CDP-1,2-dihexadecanoylglycerol + Diphosphate | cytosol | 2.7.7.41 | S9W_RS16015 | -
Phosphatidylglycerol synthase (n-C16:0) | CDP-1,2-dihexadecanoylglycerol + Glycerol 3-phosphate => CMP + H+ + Phosphatidylglycerophosphate (dihexadecanoyl, n-C16:0) | cytosol | 2.7.8.5 | S9W_RS18740 | -
1-hexadecanoyl-sn-glycerol 3-phosphate O-acyltransferase (n-C16:0) | 1-hexadecanoyl-sn-glycerol 3-phosphate + Palmitoyl-ACP (n-C16:0ACP) => acyl carrier protein + 1,2-dihexadecanoyl-sn-glycerol 3-phosphate | cytosol | 2.3.1.51 | S9W_RS16765 | -
Lysophospholipase L1 (2-acylglycerophosphotidate, n-C16:0) | 1-hexadecanoyl-sn-glycerol 3-phosphate + H2O => Glycerol 3-phosphate + H+ + Hexadecanoate (n-C16:0) | cytosol | 3.1.1.5 | S9W_RS04760 | -
glycerol-3-phosphate acyltransferase (C16:1) | Glycerol 3-phosphate + cis-hexadec-9-enoyl-[acyl-carrier protein] (n-C16:1) => 1-hexadec-9-enoyl-sn-glycerol 3-phosphate + acyl carrier protein | cytosol | 2.3.1.15 | S9W_RS12195 and S9W_RS18580 | -
1-hexadec-7-enoyl-sn-glycerol 3-phosphate O-acyltransferase (n-C16:1) | 1-hexadec-9-enoyl-sn-glycerol 3-phosphate + cis-hexadec-9-enoyl-[acyl-carrier protein] (n-C16:1) => acyl carrier protein + 1,2-dihexadec-9-enoyl-sn-glycerol 3-phosphate | cytosol | 2.3.1.51 | S9W_RS16765 | -
CDP-diacylglycerol synthetase (n-C16:1) | CTP + H+ + 1,2-dihexadec-9-enoyl-sn-glycerol 3-phosphate => CDP-1,2-dihexadec-9-enoylglycerol + Diphosphate | cytosol | 2.7.7.41 | S9W_RS16015 | -
Phosphatidylglycerol synthase (n-C16:1) | CDP-1,2-dihexadec-9-enoylglycerol + Glycerol 3-phosphate => CMP + H+ + Phosphatidylglycerophosphate (dihexadec-9-enoyl, n-C16:1) | cytosol | 2.7.8.5 | S9W_RS18740 | -
Lysophospholipase L1 (2-acylglycerophosphotidate, n-C16:1) | 1-hexadec-9-enoyl-sn-glycerol 3-phosphate + H2O => Glycerol 3-phosphate + H+ + Hexadecenoate (n-C16:1) | cytosol | 3.1.1.5 | S9W_RS04760 | -
glycerol-3-phosphate acyltransferase (C18:0) | Glycerol 3-phosphate + Octadecanoyl-ACP (n-C18:0ACP) => 1-octadecanoyl-sn-glycerol 3-phosphate + acyl carrier protein | cytosol | 2.3.1.15 | S9W_RS12195 and S9W_RS18580 | -
1-octadecanoyl-sn-glycerol 3-phosphate O-acyltransferase (n-C18:0) | 1-octadecanoyl-sn-glycerol 3-phosphate + Octadecanoyl-ACP (n-C18:0ACP) => acyl carrier protein + 1,2-dioctadecanoyl-sn-glycerol 3-phosphate | cytosol | 2.3.1.51 | S9W_RS16765 | -
Phosphatidate phosphatase (n-C18:0) | H2O + 1,2-dioctadecanoyl-sn-glycerol 3-phosphate => 1,2-Diacyl-sn-glycerol (dioctadecanoyl, n-C18:0) + phosphate | cytosol | 3.1.3.4 | - | -
diacylglycerol kinase (n-C18:0) | 1,2-Diacyl-sn-glycerol (dioctadecanoyl, n-C18:0) + ATP => ADP + H+ + 1,2-dioctadecanoyl-sn-glycerol 3-phosphate | cytosol | 2.7.1.107 | S9W_RS15615 | -
Lysophospholipase L1 (2-acylglycerophosphotidate, n-C18:0) | 1-octadecanoyl-sn-glycerol 3-phosphate + H2O => Glycerol 3-phosphate + H+ + octadecanoate (n-C18:0) | cytosol | 3.1.1.5 | S9W_RS04760 | -
glycerol-3-phosphate acyltransferase (C18:1) | Glycerol 3-phosphate + cis-octadec-11-enoyl-[acyl-carrier protein] (n-C18:1) => 1-octadec-11-enoyl-sn-glycerol 3-phosphate + acyl carrier protein | cytosol | 2.3.1.15 | S9W_RS18580 and S9W_RS12195 | -
1-octadec-7-enoyl-sn-glycerol 3-phosphate O-acyltransferase (n-C18:1) | 1-octadec-11-enoyl-sn-glycerol 3-phosphate + cis-octadec-11-enoyl-[acyl-carrier protein] (n-C18:1) => acyl carrier protein + 1,2-dioctadec-11-enoyl-sn-glycerol 3-phosphate | cytosol | 2.3.1.51 | S9W_RS16765 | -
CDP-diacylglycerol synthetase (n-C18:1) | CTP + H+ + 1,2-dioctadec-11-enoyl-sn-glycerol 3-phosphate => CDP-1,2-dioctadec-11-enoylglycerol + Diphosphate | cytosol | 2.7.7.41 | S9W_RS16015 | -
Phosphatidylglycerol synthase (n-C18:1) | CDP-1,2-dioctadec-11-enoylglycerol + Glycerol 3-phosphate => CMP + H+ + Phosphatidylglycerophosphate (dioctadec-11-enoyl, n-C18:1) | cytosol | 2.7.8.5 | S9W_RS18740 | -
Lysophospholipase L1 (2-acylglycerophosphotidate, n-C18:1) | 1-octadec-11-enoyl-sn-glycerol 3-phosphate + H2O => Glycerol 3-phosphate + H+ + octadecenoate (n-C18:1) | cytosol | 3.1.1.5 | S9W_RS04760 | -
anteisopentadecanoyl-glycerol-3-phosphate O-acyltransferase | fa4coa,Anteiso-C15:0 CoA Anteisopentadecanoyl-CoA + Glycerol 3-phosphate + H+ => 1-anteisopentadecanoyl-sn-glycerol 3-phosphate (12-methyl-tetradecanoyl, anteiso-C15) + CoA | cytosol | 2.3.1.15 | S9W_RS12195 and S9W_RS18580 | -
anteisopentadecanoyl-1-acylglycerol-3-phosphate O-acyltransferase | 1-anteisopentadecanoyl-sn-glycerol 3-phosphate (12-methyl-tetradecanoyl, anteiso-C15) + fa4coa,Anteiso-C15:0 CoA Anteisopentadecanoyl-CoA => CoA + H+ + 1,2-dianteisopentadecanoyl-sn-glycerol 3-phosphate (12-methyl-tetradecanoyl, anteiso-C15) | cytosol | 2.3.1.51 | S9W_RS16765 | -
anteisopentadecanoyl-phosphatidate cytidylyltransferase | CTP + H+ + 1,2-dianteisopentadecanoyl-sn-glycerol 3-phosphate (12-methyl-tetradecanoyl, anteiso-C15) => CDP-1,2-dianteisopentadecanoylglycerol (12-methyl-tetradecanoyl, anteiso-C15) + Diphosphate | cytosol | 2.7.7.41 | S9W_RS16015 | -
anteisopentadecanoyl-CDPdiacylglycerolsn-glycerol-3-phosphate 3-phosphatidyltransferase | CDP-1,2-dianteisopentadecanoylglycerol (12-methyl-tetradecanoyl, anteiso-C15) + Glycerol 3-phosphate => CMP + H+ + Phosphatidylglycerophosphate (12-methyl-tetradecanoyl, anteiso-C15) | cytosol | 2.7.8.5 | S9W_RS18740 | -
anteisoheptadecanoyl-glycerol-3-phosphate O-acyltransferase | fa12coa,Anteiso-C17:0 CoA Anteisoheptadecanoyl-CoA + Glycerol 3-phosphate => 1-anteisoheptadecanoyl-sn-glycerol 3-phosphate (14-methyl-hexadecanoyl, anteiso-C17) + CoA | cytosol | 2.3.1.15 | S9W_RS12195 and S9W_RS18580 | -
anteisoheptadecanoyl-1-acylglycerol-3-phosphate O-acyltransferase | 1-anteisoheptadecanoyl-sn-glycerol 3-phosphate (14-methyl-hexadecanoyl, anteiso-C17) + fa12coa,Anteiso-C17:0 CoA Anteisoheptadecanoyl-CoA => CoA + 1,2-dianteisoheptadecanoyl-sn-glycerol 3-phosphate (14-methyl-hexadecanoyl, anteiso-C17) | cytosol | 2.3.1.51 | S9W_RS16765 | -
anteisoheptadecanoyl-phosphatidate cytidylyltransferase | CTP + H+ + 1,2-dianteisoheptadecanoyl-sn-glycerol 3-phosphate (14-methyl-hexadecanoyl, anteiso-C17) => CDP-1,2-dianteisoheptadecanoylglycerol (14-methyl-hexadecanoyl, anteiso-C17) + Diphosphate | cytosol | 2.7.7.41 | S9W_RS16015 | -
anteisoheptadecanoyl-CDPdiacylglycerolsn-glycerol-3-phosphate 3-phosphatidyltransferase | CDP-1,2-dianteisoheptadecanoylglycerol (14-methyl-hexadecanoyl, anteiso-C17) + Glycerol 3-phosphate => CMP + H+ + Phosphatidylglycerophosphate (14-methyl-hexadecanoyl, anteiso-C17) | cytosol | 2.7.8.5 | S9W_RS18740 | -
anteisoheptadecanoyl-Phosphatidylglycerophosphate phosphohydrolase | H2O + Phosphatidylglycerophosphate (14-methyl-hexadecanoyl, anteiso-C17) => Phosphatidylglycerol (14-methyl-hexadecanoyl, anteiso-C17) + phosphate | cytosol | 3.1.3.27 | - | -
anteisoheptadecanoyl-CDPdiacylglycerol-serine O-phosphatidyltransferase | CDP-1,2-dianteisoheptadecanoylglycerol (14-methyl-hexadecanoyl, anteiso-C17) + L-serine => CMP + H+ + Phosphatidylserine (14-methyl-hexadecanoyl, anteiso-C17) | cytosol | 2.7.8.8 | - | -
anteisoheptadecanoyl-phosphatidylserine decarboxylase | H+ + Phosphatidylserine (14-methyl-hexadecanoyl, anteiso-C17) => CO2 + Phosphatidylethanolamine (14-methyl-hexadecanoyl, anteiso-C17) | cytosol | 4.1.1.65 | - | -
anteisoheptadecanoyl-phosphatidic acid phosphatase | H2O + 1,2-dianteisoheptadecanoyl-sn-glycerol 3-phosphate (14-methyl-hexadecanoyl, anteiso-C17) => 1,2-Dianteisoheptadecanoyl-sn-glycerol + phosphate | cytosol | 3.1.3.4 | - | -
anteisoheptadecanoyl-UDP-glucosyltransferase (monoglucosyl) | 1,2-Dianteisoheptadecanoyl-sn-glycerol + UDPglucose <=> H+ + Monoglucosyl-1,2 dianteisoheptadecanoylglycerol + UDP | cytosol | - | - | -
anteisoheptadecanoyl-UDP-glucosyltransferase (diglucosyl) | Monoglucosyl-1,2 dianteisoheptadecanoylglycerol + UDPglucose <=> Diglucosyl-1,2 dianteisoheptadecanoylglycerol + H+ + UDP | cytosol | - | - | -
anteisoheptadecanoyl-Diacylglycerol kinase | 1,2-Dianteisoheptadecanoyl-sn-glycerol + ATP => ADP + H+ + 1,2-dianteisoheptadecanoyl-sn-glycerol 3-phosphate (14-methyl-hexadecanoyl, anteiso-C17) | cytosol | 2.7.1.107 | S9W_RS15615 | -
isotetradecanoyl-glycerol-3-phosphate O-acyltransferase | Glycerol 3-phosphate + H+ + fa1coa,Iso-C14:0 CoA Isotetradecanoyl-CoA => 1-isotetradecanoyl-sn-glycerol 3-phosphate (12-methyl-tridecanoyl, iso-C14) + CoA | cytosol | 2.3.1.15 | S9W_RS18580 and S9W_RS12195 | -
isotetradecanoyl-1-acylglycerol-3-phosphate O-acyltransferase | 1-isotetradecanoyl-sn-glycerol 3-phosphate (12-methyl-tridecanoyl, iso-C14) + fa1coa,Iso-C14:0 CoA Isotetradecanoyl-CoA => CoA + H+ + 1,2-diisotetradecanoyl-sn-glycerol 3-phosphate (12-methyl-tridecanoyl, iso-C14) | cytosol | 2.3.1.51 | S9W_RS16765 | -
isotetradecanoyl-phosphatidate cytidylyltransferase | CTP + H+ + 1,2-diisotetradecanoyl-sn-glycerol 3-phosphate (12-methyl-tridecanoyl, iso-C14) => CDP-1,2-diisotetradecanoylglycerol (12-methyl-tridecanoyl, iso-C14) + Diphosphate | cytosol | 2.7.7.41 | S9W_RS16015 | -
isotetradecanoyl-CDPdiacylglycerolsn-glycerol-3-phosphate 3-phosphatidyltransferase | CDP-1,2-diisotetradecanoylglycerol (12-methyl-tridecanoyl, iso-C14) + Glycerol 3-phosphate => CMP + H+ + Phosphatidylglycerophosphate (12-methyltridecanoyl, iso-C14) | cytosol | 2.7.8.5 | S9W_RS18740 | -
isopentadecanoyl-glycerol-3-phosphate O-acyltransferase | Glycerol 3-phosphate + H+ + fa3coa,Iso-C15:0 CoA Isopentadecanoyl-CoA => 1-isopentadecanoyl-sn-glycerol 3-phosphate (13-methyl-tetradecanoyl, iso-C15) + CoA | cytosol | 2.3.1.15 | S9W_RS12195 and S9W_RS18580 | -
isopentadecanoyl-1-acylglycerol-3-phosphate O-acyltransferase | 1-isopentadecanoyl-sn-glycerol 3-phosphate (13-methyl-tetradecanoyl, iso-C15) + fa3coa,Iso-C15:0 CoA Isopentadecanoyl-CoA => CoA + H+ + 1,2-diisopentadecanoyl-sn-glycerol 3-phosphate (13-methyl-tetradecanoyl, iso-C15) | cytosol | 2.3.1.51 | S9W_RS16765 | -
isopentadecanoyl-phosphatidate cytidylyltransferase | CTP + H+ + 1,2-diisopentadecanoyl-sn-glycerol 3-phosphate (13-methyl-tetradecanoyl, iso-C15) => CDP-1,2-diisopentadecanoylglycerol (13-methyl-tetradecanoyl, iso-C15) + Diphosphate | cytosol | 2.7.7.41 | S9W_RS16015 | -
isopentadecanoyl-CDPdiacylglycerolsn-glycerol-3-phosphate 3-phosphatidyltransferase | CDP-1,2-diisopentadecanoylglycerol (13-methyl-tetradecanoyl, iso-C15) + Glycerol 3-phosphate => CMP + H+ + Phosphatidylglycerophosphate (13-methyltetradecanoyl, iso-C15) | cytosol | 2.7.8.5 | S9W_RS18740 | -
isohexadecanoyl-glycerol-3-phosphate O-acyltransferase | Glycerol 3-phosphate + H+ + fa6coa,Iso-C16:0 CoA Isohexadecanoyl-CoA => 1-isohexadecanoyl-sn-glycerol 3-phosphate (14-methyl-pentadecanoyl, iso-C16) + CoA | cytosol | 2.3.1.15 | S9W_RS18580 and S9W_RS12195 | -
isohexadecanoyl-1-acylglycerol-3-phosphate O-acyltransferase | 1-isohexadecanoyl-sn-glycerol 3-phosphate (14-methyl-pentadecanoyl, iso-C16) + fa6coa,Iso-C16:0 CoA Isohexadecanoyl-CoA => CoA + H+ + 1,2-diisohexadecanoyl-sn-glycerol 3-phosphate (14-methyl-pentadecanoyl, iso-C16) | cytosol | 2.3.1.51 | S9W_RS16765 | -
isohexadecanoyl-phosphatidate cytidylyltransferase | CTP + H+ + 1,2-diisohexadecanoyl-sn-glycerol 3-phosphate (14-methyl-pentadecanoyl, iso-C16) => CDP-1,2-diisohexadecanoylglycerol (14-methyl-pentadecanoyl, iso-C16) + Diphosphate | cytosol | 2.7.7.41 | S9W_RS16015 | -
isohexadecanoyl-CDPdiacylglycerolsn-glycerol-3-phosphate 3-phosphatidyltransferase | CDP-1,2-diisohexadecanoylglycerol (14-methyl-pentadecanoyl, iso-C16) + Glycerol 3-phosphate => CMP + H+ + Phosphatidylglycerophosphate (14-methylpentadecanoyl, iso-C16) | cytosol | 2.7.8.5 | S9W_RS18740 | -
isoheptadecanoyl-glycerol-3-phosphate O-acyltransferase | Glycerol 3-phosphate + fa11coa, Iso-C17:0 CoA Isoheptadecanoyl-CoA => 1-isoheptadecanoyl-sn-glycerol 3-phosphate (15-methyl-hexadecanoyl, iso-C17) + CoA | cytosol | 2.3.1.15 | S9W_RS12195 and S9W_RS18580 | -
isoheptadecanoyl-1-acylglycerol-3-phosphate O-acyltransferase | 1-isoheptadecanoyl-sn-glycerol 3-phosphate (15-methyl-hexadecanoyl, iso-C17) + fa11coa, Iso-C17:0 CoA Isoheptadecanoyl-CoA => CoA + 1,2-diisoheptadecanoyl-sn-glycerol 3-phosphate (15-methyl-hexadecanoyl, iso-C17) | cytosol | 2.3.1.51 | S9W_RS16765 | -
isoheptadecanoyl-phosphatidate cytidylyltransferase | CTP + H+ + 1,2-diisoheptadecanoyl-sn-glycerol 3-phosphate (15-methyl-hexadecanoyl, iso-C17) => CDP-1,2-diisoheptadecanoylglycerol (15-methyl-hexadecanoyl, iso-C17) + Diphosphate | cytosol | 2.7.7.41 | S9W_RS16015 | -
isoheptadecanoyl-CDPdiacylglycerolsn-glycerol-3-phosphate 3-phosphatidyltransferase | CDP-1,2-diisoheptadecanoylglycerol (15-methyl-hexadecanoyl, iso-C17) + Glycerol 3-phosphate => CMP + H+ + Phosphatidylglycerophosphate (15-methyl-hexadecanoyl, iso-C17) | cytosol | 2.7.8.5 | S9W_RS18740 | -
isoheptadecanoyl-Phosphatidylglycerophosphate phosphohydrolase | H2O + Phosphatidylglycerophosphate (15-methyl-hexadecanoyl, iso-C17) => Phosphatidylglycerol (15-methyl-hexadecanoyl, iso-C17) + phosphate | cytosol | 3.1.3.27 | - | -
isoheptadecanoyl-CDPdiacylglycerol-serine O-phosphatidyltransferase | CDP-1,2-diisoheptadecanoylglycerol (15-methyl-hexadecanoyl, iso-C17) + L-serine => CMP + H+ + Phosphatidylserine (15-methyl-hexadecanoyl, iso-C17) | cytosol | 2.7.8.8 | - | -
isoheptadecanoyl-phosphatidylserine decarboxylase | H+ + Phosphatidylserine (15-methyl-hexadecanoyl, iso-C17) => CO2 + Phosphatidylethanolamine (15-methyl-hexadecanoyl, iso-C17) | cytosol | 4.1.1.65 | - | -
isoheptadecanoyl-phosphatidic acid phosphatase | H2O + 1,2-diisoheptadecanoyl-sn-glycerol 3-phosphate (15-methyl-hexadecanoyl, iso-C17) => 1,2-Diisoheptadecanoyl-sn-glycerol + phosphate | cytosol | 3.1.3.4 | - | -
isoheptadecanoyl-Diacylglycerol kinase | 1,2-Diisoheptadecanoyl-sn-glycerol + ATP => ADP + H+ + 1,2-diisoheptadecanoyl-sn-glycerol 3-phosphate (15-methyl-hexadecanoyl, iso-C17) | cytosol | 2.7.1.107 | S9W_RS15615 | -
glycerol-3-phosphate cytidylyltransferase | CTP + Glycerol 3-phosphate + H+ => CDPglycerol + Diphosphate | cytosol | 2.7.7.39 | S9W_RS09950 | -
Glycerol-3-Phosphate Dehydrogenase (NAD) | Glycerol 3-phosphate + NAD+ <=> Dihydroxyacetone phosphate + H+ + NADH | cytosol | 1.1.1.94 | S9W_RS12695 | -
Alkaline Phosphatase | Dihydroxyacetone phosphate + H2O => glycerone + phosphate | cytosol | 3.1.3.1 | S9W_RS17920 | -
glycerol-3-phosphate dehydrogenase (NADP) | Glycerol 3-phosphate + NADP+ => Dihydroxyacetone phosphate + H+ + NADPH | cytosol | 1.1.1.94 | S9W_RS12695 | -
glycerol 3 phosphate oxidase | Glycerol 3-phosphate + O2 => Dihydroxyacetone phosphate + Hydrogen peroxide | cytosol | 1.1.3.21 | S9W_RS13540 | -
Phosphatidylserine syntase (n-C18:0) | CDP-1,2-dioctadecanoylglycerol + L-serine => CMP + H+ + phosphatidylserine (dioctadecanoyl, n-C18:0) | cytosol | 2.7.8.8 | - | -
Phosphatidylserine decarboxylase (n-C18:0) | H+ + phosphatidylserine (dioctadecanoyl, n-C18:0) => CO2 + phosphatidylethanolamine (dioctadecanoyl, n-C18:0) | cytosol | 4.1.1.65 | - | -
diacylglycerol kinase (n-C12:0) | 1,2-Diacyl-sn-glycerol (didodecanoyl, n-C12:0) + ATP => ADP + H+ + 1,2-didodecanoyl-sn-glycerol 3-phosphate | cytosol | 2.7.1.107 | S9W_RS15615 | -
diacylglycerol kinase (n-C14:0) | 1,2-Diacyl-sn-glycerol (ditetradecanoyl, n-C14:0) + ATP => ADP + H+ + 1,2-ditetradecanoyl-sn-glycerol 3-phosphate | cytosol | 2.7.1.107 | S9W_RS15615 | -
diacylglycerol kinase (n-C14:1) | 1,2-Diacyl-sn-glycerol (ditetradec-7-enoyl, n-C14:1) + ATP => ADP + H+ + 1,2-ditetradec-7-enoyl-sn-glycerol 3-phosphate | cytosol | 2.7.1.107 | S9W_RS15615 | -
diacylglycerol kinase (n-C16:0) | 1,2-Diacyl-sn-glycerol (dihexadecanoyl, n-C16:0) + ATP => ADP + H+ + 1,2-dihexadecanoyl-sn-glycerol 3-phosphate | cytosol | 2.7.1.107 | S9W_RS15615 | -
diacylglycerol kinase (n-C16:1) | 1,2-Diacyl-sn-glycerol (dihexadec-9-enoyl, n-C16:1) + ATP => ADP + H+ + 1,2-dihexadec-9-enoyl-sn-glycerol 3-phosphate | cytosol | 2.7.1.107 | S9W_RS15615 | -
diacylglycerol kinase (n-C18:1) | 1,2-Diacyl-sn-glycerol (dioctadec-11-enoyl, n-C18:1) + ATP => ADP + H+ + 1,2-dioctadec-11-enoyl-sn-glycerol 3-phosphate | cytosol | 2.7.1.107 | S9W_RS15615 | -
Glycerophosphodiester Phosphodiesterase (Glycerophosphocholine) | sn-Glycero-3-phosphocholine + H2O => Choline + Glycerol 3-phosphate + H+ | cytosol | 3.1.4.2, 3.1.4.46 | S9W_RS13430 or S9W_RS14695 or S9W_RS07960 | -
anteisopentadecanoyl-Diacylglycerol kinase | 1,2-Dianteisopentadecanoyl-sn-glycerol + ATP => ADP + H+ + 1,2-dianteisopentadecanoyl-sn-glycerol 3-phosphate (12-methyl-tetradecanoyl, anteiso-C15) | cytosol | 2.7.1.107 | S9W_RS15615 | -
isohexadecanoyl-Diacylglycerol kinase | 1,2-Diisohexadecanoyl-sn-glycerol + ATP => ADP + H+ + 1,2-diisohexadecanoyl-sn-glycerol 3-phosphate (14-methyl-pentadecanoyl, iso-C16) | cytosol | 2.7.1.107 | S9W_RS15615 | -
isopentadecanoyl-Diacylglycerol kinase | 1,2-Diisopentadecanoyl-sn-glycerol + ATP => ADP + H+ + 1,2-diisopentadecanoyl-sn-glycerol 3-phosphate (13-methyl-tetradecanoyl, iso-C15) | cytosol | 2.7.1.107 | S9W_RS15615 | -
isotetradecanoyl-Diacylglycerol kinase | 1,2-Diisotetradecanoyl-sn-glycerol + ATP => ADP + H+ + 1,2-diisotetradecanoyl-sn-glycerol 3-phosphate (12-methyl-tridecanoyl, iso-C14) | cytosol | 2.7.1.107 | S9W_RS15615 | -
Lysophospholipase L1 (2-acylglycerophosphoethanolamine, n-C12:0) | 1-Acyl-sn-glycero-3-phosphoethanolamine (n-C12:0) + H2O => laurate + sn-Glycero-3-phosphoethanolamine + H+ | cytosol | 3.1.1.5 | S9W_RS04760 | -
Glycerophosphodiester phosphodiesterase (Glycerophosphoethanolamine) | sn-Glycero-3-phosphoethanolamine + H2O => Ethanolamine + Glycerol 3-phosphate + H+ | cytosol | 3.1.4.46 | S9W_RS13430 or S9W_RS14695 or S9W_RS07960 | -
Lysophospholipase L1 (2-acylglycerophosphoethanolamine, n-C14:0) | 1-Acyl-sn-glycero-3-phosphoethanolamine (n-C14:0) + H2O => sn-Glycero-3-phosphoethanolamine + H+ + tetradecanoate (n-C14:0) | cytosol | 3.1.1.5 | S9W_RS04760 | -
Lysophospholipase L1 (2-acylglycerophosphoethanolamine, n-C14:1) | 1-Acyl-sn-glycero-3-phosphoethanolamine (n-C14:1) + H2O => sn-Glycero-3-phosphoethanolamine + H+ + tetradecenoate (n-C14:1) | cytosol | 3.1.1.5 | S9W_RS04760 | -
Lysophospholipase L1 (2-acylglycerophosphoethanolamine, n-C16:0) | 1-Acyl-sn-glycero-3-phosphoethanolamine (n-C16:0) + H2O => sn-Glycero-3-phosphoethanolamine + H+ + Hexadecanoate (n-C16:0) | cytosol | 3.1.1.5 | S9W_RS04760 | -
Lysophospholipase L1 (2-acylglycerophosphoethanolamine, n-C16:1) | 1-Acyl-sn-glycero-3-phosphoethanolamine (n-C16:1) + H2O => sn-Glycero-3-phosphoethanolamine + H+ + Hexadecenoate (n-C16:1) | cytosol | 3.1.1.5 | S9W_RS04760 | -
Lysophospholipase L1 (2-acylglycerophosphoethanolamine, n-C18:0) | 1-Acyl-sn-glycero-3-phosphoethanolamine (n-C18:0) + H2O => sn-Glycero-3-phosphoethanolamine + H+ + octadecanoate (n-C18:0) | cytosol | 3.1.1.5 | S9W_RS04760 | -
Lysophospholipase L1 (2-acylglycerophosphoethanolamine, n-C18:1) | 1-Acyl-sn-glycero-3-phosphoethanolamine (n-C18:1) + H2O => sn-Glycero-3-phosphoethanolamine + H+ + octadecenoate (n-C18:1) | cytosol | 3.1.1.5 | S9W_RS04760 | -
Lysophospholipase L1 (2-acylglycerophosphoglycerol, n-C12:0) | 1-Acyl-sn-glycero-3-phosphoglycerol (n-C12:0) + H2O => laurate + Glycerophosphoglycerol + H+ | cytosol | 3.1.1.5 | S9W_RS04760 | -
Glycerophosphodiester phosphodiesterase (Glycerophosphoglycerol) | Glycerophosphoglycerol + H2O => Glycerol 3-phosphate + Glycerol + H+ | cytosol | 3.1.4.46 | S9W_RS13430 or S9W_RS14695 or S9W_RS07960 | -
Lysophospholipase L1 (2-acylglycerophosphoglycerol, n-C14:0) | 1-Acyl-sn-glycero-3-phosphoglycerol (n-C14:0) + H2O => Glycerophosphoglycerol + H+ + tetradecanoate (n-C14:0) | cytosol | 3.1.1.5 | S9W_RS04760 | -
Lysophospholipase L1 (2-acylglycerophosphoglycerol, n-C14:1) | 1-Acyl-sn-glycero-3-phosphoglycerol (n-C14:1) + H2O => Glycerophosphoglycerol + H+ + tetradecenoate (n-C14:1) | cytosol | 3.1.1.5 | S9W_RS04760 | -
Lysophospholipase L1 (2-acylglycerophosphoglycerol, n-C16:0) | 1-Acyl-sn-glycero-3-phosphoglycerol (n-C16:0) + H2O => Glycerophosphoglycerol + H+ + Hexadecanoate (n-C16:0) | cytosol | 3.1.1.5 | S9W_RS04760 | -
Lysophospholipase L1 (2-acylglycerophosphoglycerol, n-C16:1) | 1-Acyl-sn-glycero-3-phosphoglycerol (n-C16:1) + H2O => Glycerophosphoglycerol + H+ + Hexadecenoate (n-C16:1) | cytosol | 3.1.1.5 | S9W_RS04760 | -
Lysophospholipase L1 (2-acylglycerophosphoglycerol, n-C18:0) | 1-Acyl-sn-glycero-3-phosphoglycerol (n-C18:0) + H2O => Glycerophosphoglycerol + H+ + octadecanoate (n-C18:0) | cytosol | 3.1.1.5 | S9W_RS04760 | -
Lysophospholipase L1 (2-acylglycerophosphoglycerol, n-C18:1) | 1-Acyl-sn-glycero-3-phosphoglycerol (n-C18:1) + H2O => Glycerophosphoglycerol + H+ + octadecenoate (n-C18:1) | cytosol | 3.1.1.5 | S9W_RS04760 | -
Lysophospholipase L2 (2-acylglycerophosphotidate, n-C12:0) | 2-dodecanoyl-sn-glycerol 3-phosphate + H2O => laurate + Glycerol 3-phosphate + 2 H+ | cytosol | 3.1.1.5 | S9W_RS04760 | -
Lysophospholipase L2 (2-acylglycerophosphotidate, n-C14:0) | 2-tetradecanoyl-sn-glycerol 3-phosphate + H2O => Glycerol 3-phosphate + 2 H+ + tetradecanoate (n-C14:0) | cytosol | 3.1.1.5 | S9W_RS04760 | -
Lysophospholipase L2 (2-acylglycerophosphotidate, n-C14:1) | 2-tetradec-7-enoyl-sn-glycerol 3-phosphate + H2O => Glycerol 3-phosphate + 2 H+ + tetradecenoate (n-C14:1) | cytosol | 3.1.1.5 | S9W_RS04760 | -
Lysophospholipase L2 (2-acylglycerophosphotidate, n-C16:0) | 2-hexadecanoyl-sn-glycerol 3-phosphate + H2O => Glycerol 3-phosphate + 2 H+ + Hexadecanoate (n-C16:0) | cytosol | 3.1.1.5 | S9W_RS04760 | -
Lysophospholipase L2 (2-acylglycerophosphotidate, n-C16:1) | 2-hexadec-9-enoyl-sn-glycerol 3-phosphate + H2O => Glycerol 3-phosphate + 2 H+ + Hexadecenoate (n-C16:1) | cytosol | 3.1.1.5 | S9W_RS04760 | -
Lysophospholipase L2 (2-acylglycerophosphotidate, n-C18:0) | 2-octadecanoyl-sn-glycerol 3-phosphate + H2O => Glycerol 3-phosphate + 2 H+ + octadecanoate (n-C18:0) | cytosol | 3.1.1.5 | S9W_RS04760 | -
Lysophospholipase L2 (2-acylglycerophosphotidate, n-C18:1) | 2-octadec-11-enoyl-sn-glycerol 3-phosphate + H2O => Glycerol 3-phosphate + 2 H+ + octadecenoate (n-C18:1) | cytosol | 3.1.1.5 | S9W_RS04760 | -
Lysophospholipase L2 (2-acylglycerophosphoethanolamine, n-C12:0) | 2-Acyl-sn-glycero-3-phosphoethanolamine (n-C12:0) + H2O => laurate + sn-Glycero-3-phosphoethanolamine + H+ | cytosol | 3.1.1.5 | S9W_RS04760 | -
Lysophospholipase L2 (2-acylglycerophosphoethanolamine, n-C14:0) | 2-Acyl-sn-glycero-3-phosphoethanolamine (n-C14:0) + H2O => sn-Glycero-3-phosphoethanolamine + H+ + tetradecanoate (n-C14:0) | cytosol | 3.1.1.5 | S9W_RS04760 | -
Lysophospholipase L2 (2-acylglycerophosphoethanolamine, n-C14:1) | 2-Acyl-sn-glycero-3-phosphoethanolamine (n-C14:1) + H2O => sn-Glycero-3-phosphoethanolamine + H+ + tetradecenoate (n-C14:1) | cytosol | 3.1.1.5 | S9W_RS04760 | -
Lysophospholipase L2 (2-acylglycerophosphoethanolamine, n-C16:0) | 2-Acyl-sn-glycero-3-phosphoethanolamine (n-C16:0) + H2O => sn-Glycero-3-phosphoethanolamine + H+ + Hexadecanoate (n-C16:0) | cytosol | 3.1.1.5 | S9W_RS04760 | -
Lysophospholipase L2 (2-acylglycerophosphoethanolamine, n-C16:1) | 2-Acyl-sn-glycero-3-phosphoethanolamine (n-C16:1) + H2O => sn-Glycero-3-phosphoethanolamine + H+ + Hexadecenoate (n-C16:1) | cytosol | 3.1.1.5 | S9W_RS04760 | -
Lysophospholipase L2 (2-acylglycerophosphoethanolamine, n-C18:0) | 2-Acyl-sn-glycero-3-phosphoethanolamine (n-C18:0) + H2O => sn-Glycero-3-phosphoethanolamine + H+ + octadecanoate (n-C18:0) | cytosol | 3.1.1.5 | S9W_RS04760 | -
Lysophospholipase L2 (2-acylglycerophosphoethanolamine, n-C18:1) | 2-Acyl-sn-glycero-3-phosphoethanolamine (n-C18:1) + H2O => sn-Glycero-3-phosphoethanolamine + H+ + octadecenoate (n-C18:1) | cytosol | 3.1.1.5 | S9W_RS04760 | -
Lysophospholipase L2 (2-acylglycerophosphoglycerol, n-C12:0) | 2-Acyl-sn-glycero-3-phosphoglycerol (n-C12:0) + H2O => laurate + Glycerophosphoglycerol + H+ | cytosol | 3.1.1.5 | S9W_RS04760 | -
Lysophospholipase L2 (2-acylglycerophosphoglycerol, n-C14:0) | 2-Acyl-sn-glycero-3-phosphoglycerol (n-C14:0) + H2O => Glycerophosphoglycerol + H+ + tetradecanoate (n-C14:0) | cytosol | 3.1.1.5 | S9W_RS04760 | -
Lysophospholipase L2 (2-acylglycerophosphoglycerol, n-C14:1) | 2-Acyl-sn-glycero-3-phosphoglycerol (n-C14:1) + H2O => Glycerophosphoglycerol + H+ + tetradecenoate (n-C14:1) | cytosol | 3.1.1.5 | S9W_RS04760 | -
Lysophospholipase L2 (2-acylglycerophosphoglycerol, n-C16:0) | 2-Acyl-sn-glycero-3-phosphoglycerol (n-C16:0) + H2O => Glycerophosphoglycerol + H+ + Hexadecanoate (n-C16:0) | cytosol | 3.1.1.5 | S9W_RS04760 | -
Lysophospholipase L2 (2-acylglycerophosphoglycerol, n-C16:1) | 2-Acyl-sn-glycero-3-phosphoglycerol (n-C16:1) + H2O => Glycerophosphoglycerol + H+ + Hexadecenoate (n-C16:1) | cytosol | 3.1.1.5 | S9W_RS04760 | -
Lysophospholipase L2 (2-acylglycerophosphoglycerol, n-C18:0) | 2-Acyl-sn-glycero-3-phosphoglycerol (n-C18:0) + H2O => Glycerophosphoglycerol + H+ + octadecanoate (n-C18:0) | cytosol | 3.1.1.5 | S9W_RS04760 | -
Lysophospholipase L2 (2-acylglycerophosphoglycerol, n-C18:1) | 2-Acyl-sn-glycero-3-phosphoglycerol (n-C18:1) + H2O => Glycerophosphoglycerol + H+ + octadecenoate (n-C18:1) | cytosol | 3.1.1.5 | S9W_RS04760 | -

Genes: S9W_RS17660, S9W_RS16765, S9W_RS17920, S9W_RS07255, S9W_RS12040, S9W_RS15615, S9W_RS16015, S9W_RS12195, S9W_RS18580, S9W_RS09950, S9W_RS12695, S9W_RS13540, S9W_RS10845, S9W_RS18715, S9W_RS08490, S9W_RS13545, S9W_RS13430, S9W_RS14695, S9W_RS07960, S9W_RS04760, S9W_RS18740

Subsystem: Glycerophospholipid metabolism